SRR9220606.asm1 (Gibbons-Lab/2021_microbiome_course_data): Purine metabolism (De novo)
Organism: an organism or community that the file does not name
3 reactions and 4 genes.
The model file names no subsystems; reactions are grouped by the subsystem or pathway that their identifiers have in BiGG, VMH, KEGG or MetaCyc, so a group may be only a fragment of its pathway.

reaction | equation | compartment | EC | gene rule | PMID
PPRGL: Phosphoribosylamine---glycine ligase | ATP + Glycine + 5-Phospho-beta-D-ribosylamine <=> ADP + N1-(5-Phospho-D-ribosyl)glycinamide + H+ + Phosphate | cytosol | 6.3.4.13 | k141_104_3 | -
PRFGCL: Phosphoribosylformylglycinamidine cyclo-ligase | ATP + 2-(Formamido)-N1-(5-phospho-D-ribosyl)acetamidine => ADP + 5-amino-1-(5-phospho-D-ribosyl)imidazole + Phosphate + H+ | cytosol | 6.3.3.1 | k141_575_12 | -
AIRC1: Phosphoribosylaminoimidazole carboxylase  ATP dependent | 5-amino-1-(5-phospho-D-ribosyl)imidazole + ATP + CO2 + H2O => 5-amino-1-(5-phospho-D-ribosyl)imidazole-4-carboxylate + ADP + 2 H+ + Phosphate | cytosol | - | k141_576_98 and k141_576_99 | -

Genes: k141_576_98, k141_576_99, k141_104_3, k141_575_12